Path2Models BMID000000140246: Starch and sucrose metabolism
Organism: Rhodopseudomonas palustris (strain BisA53)
26 reactions and 44 genes.
The model assigns no subsystems; reactions are grouped by the KEGG pathway of their KEGG reaction, so a group may be only a fragment of its pathway. Arrows are two-way because the pipeline did not curate directions.

1. alpha-D-Glucose 6-phosphate ketol-isomerase (MNXR35757_i), EC 5.3.1.9
   beta-D-fructofuranose 6-phosphate(2-) ⇌ alpha-D-glucose 6-phosphate(2-)  (intracellular)
   Genes: RPE_3708

2. alpha-D-Glucose 1-phosphate 1,6-phosphomutase (MNXR34277_i), EC 5.4.2.10, 5.4.2.2, 5.4.2.5, 5.4.2.6, 5.4.2.8
   alpha-D-glucose 6-phosphate(2-) ⇌ alpha-D-glucose 1-phosphate(2-)  (intracellular)
   Genes: RPE_1281 or RPE_3492 or RPE_4278 or MetaCyc_GHR9_3527_MONOMER or MetaCyc_GHR9_4318_MONOMER or MetaCyc_GHR9_1298_MONOMER

3. UTP:alpha-D-glucose-1-phosphate uridylyltransferase (MNXR37123_i), EC 2.7.7.9
   H(+) + diphosphate(3-) + UDP-D-glucose(2-) ⇌ H(+) + UTP (3-) + alpha-D-glucose 1-phosphate(2-)  (intracellular)
   Genes: RPE_0687 or MetaCyc_GHR9_695_MONOMER

4. UDP-glucose glucophosphohydrolase (MNXR39729_i), EC 3.6.1.45, 3.6.1.8, 3.6.1.9
   H2O + UDP-D-glucose(2-) ⇌ 2 H(+) + UMP(2-) + alpha-D-glucose 1-phosphate(2-)  (intracellular)
   Genes: RPE_2885

5. CTP:alpha-D-glucose-1-phosphate cytidylyltransferase (MNXR33817_i), EC 2.7.7.33
   H(+) + diphosphate(3-) + CDP-D-glucose(2-) ⇌ H(+) + CTP(3-) + alpha-D-glucose 1-phosphate(2-)  (intracellular)
   Genes: RPE_4253 or MetaCyc_GHR9_4293_MONOMER

6. ATP:alpha-D-glucose-1-phosphate adenylyltransferase (MNXR33815_i), EC 2.7.7.27
   H(+) + ATP + alpha-D-glucose 1-phosphate(2-) ⇌ diphosphate(3-) + ADP-D-glucose  (intracellular)
   Genes: RPE_0801 or MetaCyc_GHR9_815_MONOMER

7. ADP-glucose:1,4-alpha-D-glucan 4-alpha-D-glucosyltransferase (MNXR59368_i), EC 2.4.1.21
   linear maltodextrin + ADP ⇌ ADP-D-glucose + linear maltodextrin  (intracellular)
   Genes: RPE_0800

8. 1,4-alpha-D-Glucan:1,4-alpha-D-glucan 6-alpha-D-(1,4-alpha-D-glucano)-transferase (MNXR59322_i), EC 2.4.1.18
   linear maltodextrin ⇌ starch  (intracellular)
   Genes: RPE_3718

9. 1,4-alpha-D-Glucan glucanohydrolase (MNXR14946_i), EC 3.2.1.1
   starch ⇌ starch + H2O  (intracellular)
   Genes: RPE_3717

10. 1,4-alpha-D-Glucan:orthophosphate alpha-D-glucosyltransferase (MNXR59323_i), EC 2.4.1.1
   linear maltodextrin + alpha-D-glucose 1-phosphate(2-) ⇌ starch + phosphate  (intracellular)
   Genes: RPE_4826

11. R09995 (MNXR61295_i)
   alpha,alpha-trehalose ⇌ starch  (intracellular)
   Genes: RPE_1273 or RPE_1274 or RPE_3719 or RPE_3721

12. 1,4-alpha-D-Glucan:1,4-alpha-D-glucan 4-alpha-D-glycosyltransferase (MNXR59801_i), EC 2.4.1.25
   maltose ⇌ D-glucopyranose + linear maltodextrin  (intracellular)
   Genes: RPE_3644 or RPE_3715 or RPE_4865

13. alpha-maltose 1-phosphate:(1->4)-alpha-D-glucan 4-alpha-D-maltosyltransferase (MNXR61294_i), EC 2.4.99.16
   linear maltodextrin + phosphate ⇌ alpha-maltose 1-phosphate + linear maltodextrin  (intracellular)
   Genes: RPE_3716

14. ADP-glucose: D-glucose 1-alpha-D-glucosyltransferase (MNXR8749_i), EC 2.4.1.245
   H(+) + alpha,alpha-trehalose + ADP ⇌ D-glucopyranose + ADP-D-glucose  (intracellular)
   Genes: MetaCyc_GHR9_3756_MONOMER

15. ATP:alpha-D-glucose 6-phosphotransferase (MNXR14890_i), EC 2.7.1.1, 2.7.1.2
   H(+) + alpha-D-glucose 6-phosphate(2-) + ADP ⇌ ATP + alpha-D-glucose  (intracellular)
   Genes: RPE_4618

16. sucrose alpha-glucohydrolase (MNXR11052_i), EC 3.2.1.20, 3.2.1.21, 3.2.1.22, 3.2.1.26, 3.2.1.48
   sucrose + H2O ⇌ beta-D-fructofuranose + alpha-D-glucose  (intracellular)
   Genes: RPE_4865

17. D-Glucoside glucohydrolase (MNXR59493_i), EC 3.2.1.21
   H2O + D-glucoside ⇌ a primary alcohol + alpha-D-glucose  (intracellular)
   Genes: RPE_4619

18. maltose glucohydrolase (MNXR14508_i), EC 3.2.1.20
   maltose + H2O ⇌ 2 alpha-D-glucose  (intracellular)
   Genes: RPE_4865 or RPE_3644 or RPE_3715

19. alpha-D-Glucose 6-phosphate phosphohydrolase (MNXR14892_i), EC 3.1.3.9
   H2O + alpha-D-glucose 6-phosphate(2-) ⇌ phosphate + alpha-D-glucose  (intracellular)
   Genes: RPE_4618

20. UDPglucose:D-glucose-6-phosphate 1-alpha-D-glucosyltransferase (MNXR59394_i), EC 2.4.1.15
   H(+) + UDP + alpha,alpha-trehalose 6-phosphate(2-) ⇌ alpha-D-glucose 6-phosphate(2-) + UDP-D-glucose(2-)  (intracellular)
   Genes: RPE_1278 or RPE_4553 or MetaCyc_GHR9_1295_MONOMER or MetaCyc_GHR9_4601_MONOMER

21. UDP-glucose:NAD+ 6-oxidoreductase (MNXR24865_i), EC 1.1.1.22
   H2O + UDP-D-glucose(2-) + 2 NAD(+) ⇌ 3 H(+) + 2 NADH(2-) + UDP-alpha-D-glucuronate(3-)  (intracellular)
   Genes: RPE_1120 or RPE_1513 or RPE_3505 or RPE_4206 or MetaCyc_GHR9_1530_MONOMER or MetaCyc_GHR9_1137_MONOMER or MetaCyc_GHR9_3540_MONOMER or MetaCyc_GHR9_4246_MONOMER

22. UDP-glucuronate 4-epimerase (MNXR5459_i), EC 5.1.3.6
   UDP-alpha-D-galacturonate ⇌ UDP-alpha-D-glucuronate(3-)  (intracellular)
   Genes: RPE_1454

23. cellobiose glucohydrolase (MNXR14507_i), EC 3.2.1.21
   H2O + cellobiose ⇌ 2 beta-D-glucose  (intracellular)
   Genes: RPE_4619

24. 1,4-beta-D-Glucan glucohydrolase (MNXR35780_i), EC 3.2.1.21
   H2O + Cellulose ⇌ beta-D-glucose + Cellulose  (intracellular)
   Genes: RPE_4619

25. Trehalose-6-phosphate phosphohydrolase (MNXR5121_i), EC 3.1.3.12
   H2O + alpha,alpha-trehalose 6-phosphate(2-) ⇌ alpha,alpha-trehalose + phosphate  (intracellular)
   Genes: RPE_4552 or MetaCyc_GHR9_4600_MONOMER

26. Maltose alpha-D-glucosylmutase (MNXR3648_i), EC 5.4.99.16, 5.4.99.6
   alpha,alpha-trehalose ⇌ maltose  (intracellular)
   Genes: RPE_3717